Oscillatoria_sp__PCC_10802_net_KBase_model (jackmeersman/ComputationalBiologyResearch): Atrazine degradation
Organism: Kamptonema formosum PCC 10802
4 reactions and 3 genes.
The model file names no subsystems; reactions are grouped by the subsystem or pathway that their identifiers have in BiGG, VMH, KEGG or MetaCyc, so a group may be only a fragment of its pathway.

- H2O + H+ + Cyromazine <=> NH3 + N-Cyclopropylammeline in the cytosol_0. rxn04779 (EC 3.5.4.-), encoded by kb|g.30872.CDS.1258.
- H2O + H+ + N-Cyclopropylammeline <=> NH3 + N-Cyclopropylammelide in the cytosol_0. rxn04780 (EC 3.5.4.-), encoded by kb|g.30872.CDS.1258.
- H2O + H+ + N-Cyclopropylammelide <=> Cyanuric acid + Cyclopropylamine in the cytosol_0. rxn04781 (EC 3.5.4.-), encoded by kb|g.30872.CDS.1258.
- H2O + Biuret <=> NH3 + Allophanate in the cytosol_0. biuret amidohydrolase (EC 3.5.1.84), encoded by kb|g.30872.CDS.3554 or kb|g.30872.CDS.9888.